Pathway: Tryptophan metabolism - Pseudomonas sp. MRSN12121
KEGG pathway psem00380
Organism: Pseudomonas sp. MRSN12121 (Prokaryotes > Bacteria > other Gammaproteobacteria > Pseudomonas)
The steps and any description are KEGG's general ones. This genome's genes are matched to them by orthology.
Class: Metabolism > Amino acid metabolism

Reactions
- L-Tryptophan => L-Formylkynurenine. L-Tryptophan + Oxygen <=> L-Formylkynurenine (R00678, EC 1.13.11.11). Catalysed by tryptophan 2,3-dioxygenase: TO66_03625.
- L-Formylkynurenine => L-Kynurenine. L-Formylkynurenine + H2O <=> Formate + L-Kynurenine (R01959, EC 3.5.1.9). Catalysed by arylformamidase: TO66_03620.
- 3-Hydroxy-L-kynurenine => 3-Hydroxyanthranilate. 3-Hydroxy-L-kynurenine + H2O <=> 3-Hydroxyanthranilate + L-Alanine (R02668, EC 3.7.1.3). Catalysed by kynureninase: TO66_03660.
- 3-Hydroxyanthranilate => Cinnavalininate. 2 3-Hydroxyanthranilate + 4 Oxygen <=> Cinnavalininate + 2 Superoxide + 2 Hydrogen peroxide + 2 H+ (R02670, EC 1.11.1.6). Catalysed by catalase: katE (TO66_00360), TO66_20460, TO66_27230, TO66_27775, TO66_28015.
- Indole-3-acetaldehyde => Indole-3-acetate. Indole-3-acetaldehyde + NAD+ + H2O <=> Indole-3-acetate + NADH + H+ (R02678, EC 1.2.1.3). Catalysed by aldehyde dehydrogenase (NAD+): TO66_13025, TO66_13295, TO66_15675.
- (Indol-3-yl)acetamide => Indole-3-acetate. (Indol-3-yl)acetamide + H2O <=> Indole-3-acetate + Ammonia (R03096, EC 3.5.1.4). Catalysed by amidase: TO66_06840, TO66_21230, TO66_25560, TO66_26335.
- 3-Indoleacetonitrile => Indole-3-acetate. 3-Indoleacetonitrile + 2 H2O <=> Indole-3-acetate + Ammonia (R03093, EC 3.5.5.1). Catalysed by nitrilase: TO66_14520.
- L-Formylkynurenine => Formylanthranilate. L-Formylkynurenine + H2O <=> Formylanthranilate + L-Alanine (R03936, EC 3.7.1.3). Catalysed by kynureninase: TO66_03660.
- Formylanthranilate => Anthranilate. Formylanthranilate + H2O <=> Formate + Anthranilate (R00988, EC 3.5.1.9). Catalysed by arylformamidase: TO66_03620.
- L-Kynurenine => Anthranilate. L-Kynurenine + H2O <=> Anthranilate + L-Alanine (R00987, EC 3.7.1.3). Catalysed by kynureninase: TO66_03660.
- 3-Hydroxykynurenamine => 4,8-Dihydroxyquinoline. 3-Hydroxykynurenamine + Oxygen <=> 4,8-Dihydroxyquinoline + Ammonia + Hydrogen peroxide (R04907, EC 1.4.3.4). Catalysed by monoamine oxidase: TO66_18665.
- 2-Oxoadipate => Glutaryl-CoA. 2-Oxoadipate + CoA + NAD+ <=> Glutaryl-CoA + CO2 + NADH + H+ (R01933, EC 1.2.1.-). Catalysed by dihydrolipoyl dehydrogenase: TO66_08560, TO66_12325, TO66_31455; 2-oxoglutarate dehydrogenase E2 component (dihydrolipoamide succinyltransferase): TO66_08555.
- Glutaryl-CoA => Crotonoyl-CoA. Glutaryl-CoA + Electron-transferring flavoprotein <=> Crotonoyl-CoA + Reduced electron-transferring flavoprotein + CO2 (R02488, EC 1.3.8.6). Catalysed by glutaryl-CoA dehydrogenase: TO66_00585, TO66_15645.
- Crotonoyl-CoA => (S)-3-Hydroxybutanoyl-CoA. (S)-3-Hydroxybutanoyl-CoA <=> Crotonoyl-CoA + H2O (R03026, EC 4.2.1.17). Catalysed by enoyl-CoA hydratase: TO66_01850, TO66_14700, TO66_14980; 3-hydroxyacyl-CoA dehydrogenase / enoyl-CoA hydratase / 3-hydroxybutyryl-CoA epimerase: TO66_09215; 3-hydroxyacyl-CoA dehydrogenase / enoyl-CoA hydratase / 3-hydroxybutyryl-CoA epimerase / enoyl-CoA isomerase: fadB (TO66_09930).
- (S)-3-Hydroxybutanoyl-CoA => Acetoacetyl-CoA. (S)-3-Hydroxybutanoyl-CoA + NAD+ <=> Acetoacetyl-CoA + NADH + H+ (R01975, EC 1.1.1.35). Catalysed by 3-hydroxyacyl-CoA dehydrogenase / enoyl-CoA hydratase / 3-hydroxybutyryl-CoA epimerase: TO66_09215; 3-hydroxyacyl-CoA dehydrogenase / enoyl-CoA hydratase / 3-hydroxybutyryl-CoA epimerase / enoyl-CoA isomerase: fadB.
- Acetoacetyl-CoA => Acetyl-CoA. 2 Acetyl-CoA <=> CoA + Acetoacetyl-CoA (R00238, EC 2.3.1.9). Catalysed by acetyl-CoA C-acetyltransferase: TO66_03375, TO66_09210, TO66_11545, TO66_14970, TO66_15630, TO66_18475, TO66_26795.
- 5-Hydroxy-N-formylkynurenine => 5-Hydroxykynurenine. 5-Hydroxy-N-formylkynurenine + H2O <=> 5-Hydroxykynurenine + Formate (R04911, EC 3.5.1.9). Catalysed by arylformamidase: TO66_03620.
- 5-Hydroxykynurenamine => 4,6-Dihydroxyquinoline. 5-Hydroxykynurenamine + H2O + Oxygen <=> 4,6-Dihydroxyquinoline + Ammonia + Hydrogen peroxide + H2O (R04908, EC 1.4.3.4). Catalysed by monoamine oxidase: TO66_18665.
- Serotonin => 5-Hydroxyindoleacetaldehyde. Serotonin + H2O + Oxygen <=> 5-Hydroxyindoleacetaldehyde + Ammonia + Hydrogen peroxide (R02908, EC 1.4.3.4). Catalysed by monoamine oxidase: TO66_18665.
- 5-Hydroxyindoleacetaldehyde => 5-Hydroxyindoleacetate. 5-Hydroxyindoleacetaldehyde + NAD+ + H2O <=> 5-Hydroxyindoleacetate + H+ + NADH (R04903, EC 1.2.1.3). Catalysed by aldehyde dehydrogenase (NAD+): TO66_13025, TO66_13295, TO66_15675.
- Tryptamine => Indole-3-acetaldehyde. Tryptamine + H2O + Oxygen <=> Indole-3-acetaldehyde + Ammonia + Hydrogen peroxide (R02173, EC 1.4.3.4). Catalysed by monoamine oxidase: TO66_18665.
